MetaCyc:UDP-alpha-D-glucose biosynthesis in an organism or community that the file does not name
Subsystem of Model Exported from COBRA Toolbox (emilpaulitz/PCM), a genome-scale metabolic model of an organism or community that the file does not name. It holds 6 reactions and 2 genes.

reaction | equation | compartment | EC | gene rule | PMID
Phosphoglucomutase | beta-D-glucose 6-phosphate + 0.0395638 prot_G01312 -> Glucose 1-phosphate | chloroplast | 5.4.2.2 | ATShahdara_5G50650 | -
Phosphoglucomutase (reversible) | Glucose 1-phosphate + 0.11664 prot_G01312 -> beta-D-glucose 6-phosphate | chloroplast | 5.4.2.2 | ATShahdara_5G50650 | -
alpha-D-glucose 1,6-phosphomutase | 2 H+, proton + Glucose 1-phosphate + 0.11664 prot_G01312 -> D-Glucose 6-phosphate | chloroplast | 5.4.2.2 | ATShahdara_5G50650 | -
alpha-D-glucose 1,6-phosphomutase (reversible) | D-Glucose 6-phosphate + 0.0395638 prot_G01312 -> 2 H+, proton + Glucose 1-phosphate | chloroplast | 5.4.2.2 | ATShahdara_5G50650 | -
UDPG pyrophosphorylase | Uridine triphosphate + H+, proton + Glucose 1-phosphate + 0.0365105 prot_G00807 -> Diphosphate, Pyrophosphate + UDP-Glucose | chloroplast | 2.7.7.9 | ATShahdara_3G51700 | -
UDPG pyrophosphorylase (reversible) | Diphosphate, Pyrophosphate + UDP-Glucose + 0.0365105 prot_G00807 -> Uridine triphosphate + H+, proton + Glucose 1-phosphate | chloroplast | 2.7.7.9 | ATShahdara_3G51700 | -